One subsystem of Gut microbiome atlas model msp_0554, a genome-scale metabolic model of Anaerostipes hadrus 2 (metagenomic species pangenome msp_0554): 4 reactions.
The model file names no subsystems; reactions are grouped by the subsystem or pathway that their identifiers have in BiGG, VMH, KEGG or MetaCyc, so a group may be only a fragment of its pathway.

- H+ + 4-Hydroxybenzoate → CO2 + Phenol in the cytosol. 4-Hydroxybenzoate carboxy-lyase (EC 4.1.1.61), no gene assigned.
- H2O + Benzoyl phosphate → Phosphate + 2 H+ + Benzoate in the cytosol. Benzoyl phosphate phosphohydrolase (EC 3.6.1.7), no gene assigned.
- 2 H2O + Cyanobenzene ⇌ NH3 + Benzoate in the cytosol. Nitrile aminohydrolase (EC 3.5.5.1), no gene assigned.
- Acetyl-CoA + 3-Hydroxy-5-oxohexanoate ⇌ Acetate + 3-Hydroxy-5-oxohexanoyl-CoA in the cytosol. 3-hydroxy-5-oxohexanoyl-CoA:acetate CoA-transferase (EC 2.8.3.8), no gene assigned.

Subsystem: Aminobenzoate degradation